Fatty acid biosynthesis (even-chain) in Homo sapiens
Subsystem of ecModel_batch (SysBioChalmers/EnzymeConstrained_humanModels), a genome-scale metabolic model of Homo sapiens. It holds 47 reactions and 5 genes.

reaction | equation | compartment | EC | gene rule | PMID
arm_HMR_2152: (arm) | acetyl-[ACP] + H+ + malonyl-[ACP] → pmet_HMR_2152 | cytosol | - | OXSM or FASN | -
HMR_2152No1: (No1) | pmet_HMR_2152 [cytosol] + 5.0413e-07 prot_Q9NWU1 [extracellular] → [ACP] [cytosol] + acetoacetyl-[ACP] [cytosol] + CO2 [cytosol] | several | - | OXSM | -
HMR_2153No1: (No1) | acetoacetyl-[ACP] [cytosol] + H+ [cytosol] + NADPH [cytosol] + 8.0585e-07 prot_P49327 [extracellular] → (R)-3-hydroxybutanoyl-[ACP] [cytosol] + NADP+ [cytosol] | several | - | FASN | -
HMR_2154No1: (No1) | (R)-3-hydroxybutanoyl-[ACP] [cytosol] + 6.6138e-11 prot_P49327 [extracellular] → but-2-enoyl-[ACP] [cytosol] + H2O [cytosol] | several | - | FASN | -
arm_HMR_2155: (arm) | but-2-enoyl-[ACP] + H+ + NADPH → pmet_HMR_2155 | cytosol | - | PECR or MECR or FASN | -
HMR_2155No1: (No1) | 8.7627e-05 prot_Q9BY49 [extracellular] + pmet_HMR_2155 [cytosol] → butyryl-[ACP] [cytosol] + NADP+ [cytosol] | several | - | PECR | -
arm_HMR_2156: (arm) | butyryl-[ACP] + H+ + malonyl-[ACP] → pmet_HMR_2156 | cytosol | - | OXSM or FASN | -
HMR_2156No1: (No1) | 5.0413e-07 prot_Q9NWU1 [extracellular] + pmet_HMR_2156 [cytosol] → [ACP] [cytosol] + 3-oxohexanoyl-[ACP] [cytosol] + CO2 [cytosol] | several | - | OXSM | -
HMR_2157No1: (No1) | 3-oxohexanoyl-[ACP] [cytosol] + H+ [cytosol] + NADPH [cytosol] + 8.0585e-07 prot_P49327 [extracellular] → D-3-hydroxyhexanoyl-[ACP] [cytosol] + NADP+ [cytosol] | several | - | FASN | -
HMR_2158No1: (No1) | D-3-hydroxyhexanoyl-[ACP] [cytosol] + 6.6138e-11 prot_P49327 [extracellular] → (2E)-hexenoyl-[ACP] [cytosol] + H2O [cytosol] | several | - | FASN | -
HMR_2159No1: (No1) | (2E)-hexenoyl-[ACP] [cytosol] + H+ [cytosol] + NADPH [cytosol] + 8.0585e-07 prot_P49327 [extracellular] → hexanoyl-[ACP] [cytosol] + NADP+ [cytosol] | several | - | FASN | -
arm_HMR_2160: (arm) | H+ + hexanoyl-[ACP] + malonyl-[ACP] → pmet_HMR_2160 | cytosol | - | OXSM or FASN | -
HMR_2160No1: (No1) | 5.0413e-07 prot_Q9NWU1 [extracellular] + pmet_HMR_2160 [cytosol] → [ACP] [cytosol] + 3-oxooctanoyl-[ACP] [cytosol] + CO2 [cytosol] | several | - | OXSM | -
HMR_2161No1: (No1) | 3-oxooctanoyl-[ACP] [cytosol] + H+ [cytosol] + NADPH [cytosol] + 8.0585e-07 prot_P49327 [extracellular] → (R)-3-hydroxyoctanoyl-[ACP] [cytosol] + NADP+ [cytosol] | several | - | FASN | -
HMR_2162No1: (No1) | (R)-3-hydroxyoctanoyl-[ACP] [cytosol] + 6.6138e-11 prot_P49327 [extracellular] → (2E)-octenoyl-[ACP] [cytosol] + H2O [cytosol] | several | - | FASN | -
HMR_2163No1: (No1) | (2E)-octenoyl-[ACP] [cytosol] + H+ [cytosol] + NADPH [cytosol] + 8.0585e-07 prot_P49327 [extracellular] → NADP+ [cytosol] + octanoyl-[ACP] [cytosol] | several | - | FASN | -
arm_HMR_2164: (arm) | H+ + malonyl-[ACP] + octanoyl-[ACP] → pmet_HMR_2164 | cytosol | - | OXSM or FASN | -
HMR_2164No1: (No1) | 5.0413e-07 prot_Q9NWU1 [extracellular] + pmet_HMR_2164 [cytosol] → [ACP] [cytosol] + 3-oxodecanoyl-[ACP] [cytosol] + CO2 [cytosol] | several | - | OXSM | -
HMR_2165No1: (No1) | 3-oxodecanoyl-[ACP] [cytosol] + H+ [cytosol] + NADPH [cytosol] + 8.0585e-07 prot_P49327 [extracellular] → (R)-3-hydroxydecanoyl-[ACP] [cytosol] + NADP+ [cytosol] | several | - | FASN | -
HMR_2166No1: (No1) | (R)-3-hydroxydecanoyl-[ACP] [cytosol] + 6.6138e-11 prot_P49327 [extracellular] → (2E)-decenoyl-[ACP] [cytosol] + H2O [cytosol] | several | - | FASN | -
HMR_2167No1: (No1) | (2E)-decenoyl-[ACP] [cytosol] + H+ [cytosol] + NADPH [cytosol] + 8.0585e-07 prot_P49327 [extracellular] → decanoyl-[ACP] [cytosol] + NADP+ [cytosol] | several | - | FASN | -
arm_HMR_2168: (arm) | decanoyl-[ACP] + H+ + malonyl-[ACP] → pmet_HMR_2168 | cytosol | - | OXSM or FASN | -
HMR_2168No1: (No1) | 5.0413e-07 prot_Q9NWU1 [extracellular] + pmet_HMR_2168 [cytosol] → [ACP] [cytosol] + 3-oxododecanoyl-[ACP] [cytosol] + CO2 [cytosol] | several | - | OXSM | -
HMR_2169No1: (No1) | 3-oxododecanoyl-[ACP] [cytosol] + H+ [cytosol] + NADPH [cytosol] + 8.0585e-07 prot_P49327 [extracellular] → D-3-hydroxydodecanoyl-[ACP] [cytosol] + NADP+ [cytosol] | several | - | FASN | -
HMR_2170No1: (No1) | D-3-hydroxydodecanoyl-[ACP] [cytosol] + 6.6138e-11 prot_P49327 [extracellular] → (2E)-dodecenoyl-[ACP] [cytosol] + H2O [cytosol] | several | - | FASN | -
HMR_2171No1: (No1) | (2E)-dodecenoyl-[ACP] [cytosol] + H+ [cytosol] + NADPH [cytosol] + 8.0585e-07 prot_P49327 [extracellular] → dodecanoyl-[ACP] [cytosol] + NADP+ [cytosol] | several | - | FASN | -
arm_HMR_2173: (arm) | dodecanoyl-[ACP] + H+ + malonyl-[ACP] → pmet_HMR_2173 | cytosol | - | OXSM or FASN | -
HMR_2173No1: (No1) | 5.0413e-07 prot_Q9NWU1 [extracellular] + pmet_HMR_2173 [cytosol] → [ACP] [cytosol] + 3-oxotetradecanoyl-[ACP] [cytosol] + CO2 [cytosol] | several | - | OXSM | -
HMR_2174No1: (No1) | 3-oxotetradecanoyl-[ACP] [cytosol] + H+ [cytosol] + NADPH [cytosol] + 8.0585e-07 prot_P49327 [extracellular] → HMA [cytosol] + NADP+ [cytosol] | several | - | FASN | -
HMR_2175No1: (No1) | HMA [cytosol] + 6.6138e-11 prot_P49327 [extracellular] → (2E)-tetradecenoyl-[ACP] [cytosol] + H2O [cytosol] | several | - | FASN | -
HMR_2176No1: (No1) | (2E)-tetradecenoyl-[ACP] [cytosol] + H+ [cytosol] + NADPH [cytosol] + 8.0585e-07 prot_P49327 [extracellular] → NADP+ [cytosol] + tetradecanoyl-[ACP] [cytosol] | several | - | FASN | -
arm_HMR_2178: (arm) | H+ + malonyl-[ACP] + tetradecanoyl-[ACP] → pmet_HMR_2178 | cytosol | - | OXSM or FASN | -
HMR_2178No1: (No1) | 5.0413e-07 prot_Q9NWU1 [extracellular] + pmet_HMR_2178 [cytosol] → [ACP] [cytosol] + 3-oxohexadecanoyl-[ACP] [cytosol] + CO2 [cytosol] | several | - | OXSM | -
HMR_2179No1: (No1) | 3-oxohexadecanoyl-[ACP] [cytosol] + H+ [cytosol] + NADPH [cytosol] + 8.0585e-07 prot_P49327 [extracellular] → (R)-3-hydroxypalmitoyl-[ACP] [cytosol] + NADP+ [cytosol] | several | - | FASN | -
HMR_2180No1: (No1) | (R)-3-hydroxypalmitoyl-[ACP] [cytosol] + 6.6138e-11 prot_P49327 [extracellular] → (2E)-hexadecenoyl-[ACP] [cytosol] + H2O [cytosol] | several | - | FASN | -
HMR_2181No1: (No1) | (2E)-hexadecenoyl-[ACP] [cytosol] + H+ [cytosol] + NADPH [cytosol] + 8.0585e-07 prot_P49327 [extracellular] → hexadecanoyl-[ACP] [cytosol] + NADP+ [cytosol] | several | - | FASN | -
HMR_2178No2: (No2) | 6.6138e-11 prot_P49327 [extracellular] + pmet_HMR_2178 [cytosol] → [ACP] [cytosol] + 3-oxohexadecanoyl-[ACP] [cytosol] + CO2 [cytosol] | several | - | FASN | -
HMR_2173No2: (No2) | 6.6138e-11 prot_P49327 [extracellular] + pmet_HMR_2173 [cytosol] → [ACP] [cytosol] + 3-oxotetradecanoyl-[ACP] [cytosol] + CO2 [cytosol] | several | - | FASN | -
HMR_2168No2: (No2) | 6.6138e-11 prot_P49327 [extracellular] + pmet_HMR_2168 [cytosol] → [ACP] [cytosol] + 3-oxododecanoyl-[ACP] [cytosol] + CO2 [cytosol] | several | - | FASN | -
HMR_2164No2: (No2) | 6.6138e-11 prot_P49327 [extracellular] + pmet_HMR_2164 [cytosol] → [ACP] [cytosol] + 3-oxodecanoyl-[ACP] [cytosol] + CO2 [cytosol] | several | - | FASN | -
HMR_2160No2: (No2) | 6.6138e-11 prot_P49327 [extracellular] + pmet_HMR_2160 [cytosol] → [ACP] [cytosol] + 3-oxooctanoyl-[ACP] [cytosol] + CO2 [cytosol] | several | - | FASN | -
HMR_2156No2: (No2) | 6.6138e-11 prot_P49327 [extracellular] + pmet_HMR_2156 [cytosol] → [ACP] [cytosol] + 3-oxohexanoyl-[ACP] [cytosol] + CO2 [cytosol] | several | - | FASN | -
HMR_2155No2: (No2) | 0.0016244 prot_Q9BV79 [extracellular] + pmet_HMR_2155 [cytosol] → butyryl-[ACP] [cytosol] + NADP+ [cytosol] | several | - | MECR | -
HMR_2155No3: (No3) | 8.0585e-07 prot_P49327 [extracellular] + pmet_HMR_2155 [cytosol] → butyryl-[ACP] [cytosol] + NADP+ [cytosol] | several | - | FASN | -
HMR_2152No2: (No2) | pmet_HMR_2152 [cytosol] + 6.6138e-11 prot_P49327 [extracellular] → [ACP] [cytosol] + acetoacetyl-[ACP] [cytosol] + CO2 [cytosol] | several | - | FASN | -
HMR_4156No1: (No1) | acetyl-CoA [cytosol] + ATP [cytosol] + HCO3- [cytosol] + 2.354e-05 prot_O00763 [extracellular] → ADP [cytosol] + H+ [cytosol] + malonyl-CoA [cytosol] + Pi [cytosol] | several | - | ACACB | -
HMR_4295No1: (No1) | acetyl-CoA [mitochondria] + ATP [mitochondria] + HCO3- [mitochondria] + 2.354e-05 prot_O00763 [extracellular] → ADP [mitochondria] + H+ [mitochondria] + malonyl-CoA [mitochondria] + Pi [mitochondria] | several | - | ACACB | -

Genes: OXSM, FASN, PECR, MECR, ACACB